One subsystem of 1912896.5 (emmamglass/ProbioticsAndWomensHealth), a genome-scale metabolic model of Bacteroides ovatus: 3 reactions and 3 genes.
The model file names no subsystems; reactions are grouped by the subsystem or pathway that their identifiers have in BiGG, VMH, KEGG or MetaCyc, so a group may be only a fragment of its pathway.
Gene identifiers with a prefix, such as halm:FCF25_07580, appear to be sequence matches in KEGG and can belong to other species.

- 4-Nitrophenyl phosphate + H2O ⇌ PNP + Phosphate in the cytosol. 4-Nitrophenylphosphatase (EC 3.1.3.1, 3.1.3.2, 3.1.3.41), encoded by halm:FCF25_07580.
- Benzamide + H2O → Benzoate + NH3 in the cytosol. Acylamide aminohydrolase (EC 3.5.1.4), encoded by lagg:B0E33_10030 or vei:Veis_0353.
- NADPH + O2 + 3 H+ + Anthranilate → NADP + CO2 + NH3 + Catechol in the cytosol. Anthranilate,Nadph:Oxygen Oxidoreductase (1,2-Hydroxylating, Deaminating, Decarboxylating) (EC 1.14.12.1), no gene assigned.

Subsystem: Aminobenzoate degradation